Peptidoglycan biosynthesis in Calothrix sp. PCC 6303
Subsystem of Path2Models BMID000000142425, a genome-scale metabolic model of Calothrix sp. PCC 6303. It holds 14 reactions and 11 genes.
The model assigns no subsystems; reactions are grouped by the KEGG pathway of their KEGG reaction, so a group may be only a fragment of its pathway. Arrows are two-way because the pipeline did not curate directions.

- H(+) + UDP-N-acetylmuramoyl-L-alanyl-D-glutamyl-6-carboxy-L-lysyl-D-alanyl-D-alanine + ADP + phosphate <=> UDP-N-acetylmuramoyl-L-alanyl-D-gamma-glutamyl-meso-2,6-diaminoheptanedioate(4-) + ATP + D-alanyl-D-alanine in the intracellular. UDP-N-acetylmuramoyl-L-alanyl-D-glutamyl-meso-2,6-diaminoheptanedioate:D-alanyl-D-alanine ligase(ADP-forming) (EC 6.3.2.10, 6.3.2.15), encoded by Cal6303_3662.
- H(+) + D-alanyl-D-alanine + ADP + phosphate <=> 2 D-alanine zwitterion + ATP in the intracellular. D-alanine:D-alanine ligase (ADP-forming) (EC 6.3.2.4), encoded by Cal6303_1959 or Cal6303_3577.
- H(+) + ADP + UDP-N-acetyl-alpha-D-muramoyl-L-alanyl-gamma-D-glutamyl-L-lysyl-D-alanyl-D-alanine + phosphate <=> ATP + D-alanyl-D-alanine + UDP-N-acetylmuramoyl-L-alanyl-D-gamma-glutamyl-L-lysine(3-) in the intracellular. UDP-N-acetylmuramoyl-L-alanyl-D-glutamyl-L-lysine:alanyl-D-alanine ligase (ADP-forming) (EC 6.3.2.10), encoded by Cal6303_3662.
- H(+) + UDP-N-acetylmuramoyl-L-alanyl-D-gamma-glutamyl-meso-2,6-diaminoheptanedioate(4-) + ADP + phosphate <=> ATP + meso-2,6-diaminopimelic acid dizwitterion + UDP-N-acetylmuramoyl-L-alanyl-D-glutamate(4-) in the intracellular. UDP-N-acetylmuramoyl-L-alanyl-D-glutamate:(L)-meso-2,6-diaminoheptanedioate gamma-ligase (ADP-forming) (EC 6.3.2.13), encoded by Cal6303_2974.
- H(+) + ADP + phosphate + UDP-N-acetylmuramoyl-L-alanyl-D-glutamate(4-) <=> UDP-N-acetylmuramoyl-L-alaninate(3-) + ATP + D-glutamate in the intracellular. UDP-N-acetylmuramoyl-L-alanine:D-glutamate ligase(ADP-forming) (EC 6.3.2.9), encoded by Cal6303_4749.
- H(+) + UDP-N-acetylmuramoyl-L-alaninate(3-) + ADP + phosphate <=> ATP + L-alanine zwitterion + UDP-N-acetyl-alpha-D-muramate in the intracellular. UDP-N-acetylmuramate:L-alanine ligase (ADP-forming) (EC 6.3.2.8), encoded by Cal6303_4014.
- H(+) + NADH(2-) + UDP-N-acetyl-3-O-(1-carboxylatovinyl)-alpha-D-glucosamine <=> UDP-N-acetyl-alpha-D-muramate + NAD(+) in the intracellular. UDP-N-acetylmuramate:NADP+ oxidoreductase (EC 1.1.1.158), encoded by Cal6303_4013.
- H(+) + UDP-N-acetyl-3-O-(1-carboxylatovinyl)-alpha-D-glucosamine + NADPH <=> NADP(+) + UDP-N-acetyl-alpha-D-muramate in the intracellular. UDP-N-acetylmuramate:NADP+ oxidoreductase (EC 1.1.1.158), encoded by Cal6303_4013.
- H2O + Undecaprenyl diphosphate <=> H(+) + ditrans,octacis-undecaprenyl phosphate + phosphate in the intracellular. undecaprenyl-diphosphate phosphohydrolase (EC 3.6.1.27), encoded by Cal6303_4655.
- undecaprenyldiphosphonato-N-acetylmuramoyl-L-alanyl-D-gamma-glutamyl-L-lysyl-D-alanyl-D-alanine + UMP(2-) <=> UDP-N-acetyl-alpha-D-muramoyl-L-alanyl-gamma-D-glutamyl-L-lysyl-D-alanyl-D-alanine + ditrans,octacis-undecaprenyl phosphate in the intracellular. UDPMurAc(oyl-L-Ala-D-gamma-Glu-L-Lys-D-Ala-D-Ala):undecaprenyl-phosphate phospho-N-acetylmuramoyl-pentapeptide-transferase (EC 2.7.8.13), encoded by Cal6303_5509.
- UDP-N-acetylmuramoyl-L-alanyl-D-glutamyl-6-carboxy-L-lysyl-D-alanyl-D-alanine + ditrans,octacis-undecaprenyl phosphate <=> N-acetylmuramoyl-L-alanyl-D-glutamyl-meso-2,6-diaminopimelyl-D-alanyl-D-alanine-diphosphoundecaprenol + UMP(2-) in the intracellular. UDP-N-acetylmuramoyl-L-alanyl-gamma-D-glutamyl-meso-2,6-diaminopimeloyl-D-alanyl-D-alanine:undecaprenyl-phosphate phospho-N-acetylmuramoyl-pentapeptide-transferase (EC 2.7.8.13), encoded by Cal6303_5509.
- H(+) + N-acetylmuramoyl-L-alanyl-D-glutamyl-meso-2,6-diaminopimelyl-D-alanyl-D-alanine-diphosphoundecaprenyl-N-acetylglucosamine + UDP <=> N-acetylmuramoyl-L-alanyl-D-glutamyl-meso-2,6-diaminopimelyl-D-alanyl-D-alanine-diphosphoundecaprenol + UDP-N-acetyl-alpha-D-glucosamine(2-) in the intracellular. UDP-N-acetyl-D-glucosamine:undecaprenyl-diphospho-N-acetylmuramoyl-L-alanyl-gamma-D-glutamyl-meso-2,6-diaminopimeloyl-D-alanyl-D-alanine 4-beta-N-acetylglucosaminlytransferase (EC 2.4.1.227), encoded by Cal6303_5047.
- UDP-N-acetyl-alpha-D-glucosamine(2-) + phosphoenolpyruvate <=> UDP-N-acetyl-3-O-(1-carboxylatovinyl)-alpha-D-glucosamine + phosphate in the intracellular. Phosphoenolpyruvate:UDP-N-acetyl-D-glucosamine 1-carboxyvinyl-transferase (EC 2.5.1.7), encoded by Cal6303_4909.
- H(+) + undecaprenyldiphosphonato-N-acetyl-(N-acetylglucosaminyl)muramoyl-L-alanyl-gamma-D-glutamyl-L-lysyl-D-alanyl-D-alanine + UDP <=> undecaprenyldiphosphonato-N-acetylmuramoyl-L-alanyl-D-gamma-glutamyl-L-lysyl-D-alanyl-D-alanine + UDP-N-acetyl-alpha-D-glucosamine(2-) in the intracellular. UDP-N-acetyl-D-glucosamine:N-acetyl-alpha-D-muramyl(oyl-L-Ala-gamma-D-Glu-L-Lys-D-Ala-D-Ala)-diphosphoundecaprenol 4-beta-N-acetylglucosaminlytransferase (EC 2.4.1.227), encoded by Cal6303_5047.

Genes: Cal6303_3662, Cal6303_2974, Cal6303_4014, Cal6303_4749, Cal6303_1959, Cal6303_3577, Cal6303_4909, Cal6303_4013, Cal6303_4655, Cal6303_5047, Cal6303_5509